Glycolysis / Gluconeogenesis in Lacticaseibacillus paracasei N1115
Subsystem of Lactobacillus paracasei N1115 (Tjmoutinho/Lactobacillus), a genome-scale metabolic model of Lacticaseibacillus paracasei N1115. It holds 23 reactions and 33 genes.
The model file names no subsystems; reactions are grouped by the subsystem or pathway that their identifiers have in BiGG, VMH, KEGG or MetaCyc, so a group may be only a fragment of its pathway.

1. ATP:oxaloacetate carboxy-lyase (transphosphorylating;phosphoenolpyruvate-forming) (rxn00247_c), EC 4.1.1.49
   ATP + Oxaloacetate -> ADP + CO2 + Phosphoenolpyruvate  (cytosol)
   Genes: 1446494_._3_._peg_._951

2. ITP:oxaloacetate carboxy-lyase (adding ITP; phosphoenolpyruvate-forming) (rxn00519_c), EC 4.1.1.32
   Oxaloacetate + ITP <-> CO2 + Phosphoenolpyruvate + IDP  (cytosol)
   Genes: 1446494_._3_._peg_._1140

3. ATP:pyruvate 2-O-phosphotransferase (rxn00148_c), EC 2.7.1.40
   ATP + Pyruvate <-> ADP + Phosphoenolpyruvate + H+  (cytosol)
   Genes: 1446494_._3_._peg_._1409

4. 2-phospho-D-glycerate hydro-lyase (phosphoenolpyruvate-forming) (rxn00459_c), EC 4.2.1.11
   2-Phospho-D-glycerate <-> H2O + Phosphoenolpyruvate  (cytosol)
   Genes: 1446494_._3_._peg_._1823 or 1446494_._3_._peg_._2376

5. Salicin 6-phosphate glucohydrolase (rxn03482_c), EC 3.2.1.86
   H2O + Salicin-6P -> beta-D-Glucose 6-phosphate + Saligenin  (cytosol)
   Genes: (1446494_._3_._peg_._1676 or 1446494_._3_._peg_._2078 or 1446494_._3_._peg_._2599 or 1446494_._3_._peg_._290 or 1446494_._3_._peg_._990) or (1446494_._3_._peg_._1676 or 1446494_._3_._peg_._2078 or 1446494_._3_._peg_._2599 or 1446494_._3_._peg_._290 or 1446494_._3_._peg_._990)

6. beta-D-Glucose 6-phosphate ketol-isomerase (rxn02380_c), EC 5.3.1.9
   beta-D-Glucose 6-phosphate <-> D-fructose-6-phosphate  (cytosol)
   Genes: 1446494_._3_._peg_._1651

7. ATP:beta-D-glucose 6-phosphotransferase (rxn01169_c), EC 2.7.1.1, 2.7.1.2
   ATP + beta-D-Glucose <-> ADP + H+ + beta-D-Glucose 6-phosphate  (cytosol)
   Genes: 1446494_._3_._peg_._1107

8. alpha-D-Glucose 6-phosphate ketol-isomerase (rxn01977_c), EC 5.1.3.15, 5.3.1.9
   D-glucose-6-phosphate <-> beta-D-Glucose 6-phosphate  (cytosol)
   Genes: 1446494_._3_._peg_._1651

9. D-Glyceraldehyde-3-phosphate:NAD+ oxidoreductase(phosphorylating) (rxn00781_c), EC 1.2.1.12, 1.2.1.59
   NAD + Phosphate + Glyceraldehyde3-phosphate <-> NADH + H+ + 1,3-Bisphospho-D-glycerate  (cytosol)
   Genes: 1446494_._3_._peg_._1826

10. ATP:3-phospho-D-glycerate 1-phosphotransferase (rxn01100_c), EC 2.7.2.3
   ATP + 3-Phosphoglycerate <-> ADP + 1,3-Bisphospho-D-glycerate  (cytosol)
   Genes: 1446494_._3_._peg_._1825

11. 3-phospho-D-glycerate 1,2-phosphomutase (rxn01216_c), EC 5.4.2.1, 5.4.2.4
   H+ + 1,3-Bisphospho-D-glycerate <-> DPG  (cytosol)
   Genes: 1446494_._3_._peg_._1845

12. GTP:oxaloacetate carboxy-lyase (adding GTP;phosphoenolpyruvate-forming) (rxn00305_c), EC 4.1.1.32
   Oxaloacetate + GTP -> CO2 + GDP + Phosphoenolpyruvate  (cytosol)
   Genes: 1446494_._3_._peg_._1140

13. (S)-Lactate:NAD+ oxidoreductase (rxn00499_c), EC 1.1.1.27
   NAD + L-Lactate <-> NADH + Pyruvate + H+  (cytosol)
   Genes: (1446494_._3_._peg_._1458 or 1446494_._3_._peg_._2477 or 1446494_._3_._peg_._2533 or 1446494_._3_._peg_._426) or (1446494_._3_._peg_._1458 or 1446494_._3_._peg_._2477 or 1446494_._3_._peg_._2533 or 1446494_._3_._peg_._426)

14. pyruvate:thiamin diphosphate acetaldehydetransferase (decarboxylating) (rxn00011_c), EC 1.2.4.1, 2.2.1.6, 4.1.1.1
   Pyruvate + TPP + H+ -> CO2 + 2-Hydroxyethyl-ThPP  (cytosol)
   Genes: 1446494_._3_._peg_._935 or (1446494_._3_._peg_._1461 and 1446494_._3_._peg_._1462)

15. 2-(alpha-Hydroxyethyl)thiamine diphosphate:lipoamide (rxn02342_c), EC 1.2.4.1
   Lipoamide + 2-Hydroxyethyl-ThPP <-> TPP + S-Acetyldihydrolipoamide  (cytosol)
   Genes: 1446494_._3_._peg_._1461 and 1446494_._3_._peg_._1462

16. acetyl-CoA:enzyme N6-(dihydrolipoyl)lysine S-acetyltransferase (rxn01871_c), EC 2.3.1.12
   Acetyl-CoA + Dihydrolipoamide <-> CoA + S-Acetyldihydrolipoamide  (cytosol)
   Genes: 1446494_._3_._peg_._1460

17. D-glyceraldehyde-3-phosphate aldose-ketose-isomerase (rxn00747_c), EC 5.3.1.1
   Glyceraldehyde3-phosphate <-> Glycerone-phosphate  (cytosol)
   Genes: 1446494_._3_._peg_._1824

18. D-Glucose-1-phosphate:D-glucose-1-phosphate 6-phosphotransferase (rxn00705_c), EC 2.7.1.41
   2 H+ + 2 Glucose-1-phosphate <-> D-Glucose + alpha-D-glucose-1,6-biphosphate  (cytosol)
   Genes: 1446494_._3_._peg_._2632 or 1446494_._3_._peg_._2633

19. D-glucose 1-epimerase (rxn01171_c), EC 5.1.3.3
   D-Glucose <-> beta-D-Glucose  (cytosol)
   Genes: 1446494_._3_._peg_._468 or 1446494_._3_._peg_._978

20. Arbutin 6-phosphate glucohydrolase (rxn03481_c), EC 3.2.1.86
   H2O + Arbutin-6P -> Quinol + beta-D-Glucose 6-phosphate  (cytosol)
   Genes: (1446494_._3_._peg_._1676 or 1446494_._3_._peg_._2078 or 1446494_._3_._peg_._2599 or 1446494_._3_._peg_._290 or 1446494_._3_._peg_._990) or (1446494_._3_._peg_._1676 or 1446494_._3_._peg_._2078 or 1446494_._3_._peg_._2599 or 1446494_._3_._peg_._290 or 1446494_._3_._peg_._990)

21. 2-Phospho-D-glycerate 2,3-phosphomutase (rxn01106_c), EC 5.4.2.1, 5.4.2.11, 5.4.2.12
   2-Phospho-D-glycerate <-> 3-Phosphoglycerate  (cytosol)
   Genes: 1446494_._3_._peg_._2282 or 1446494_._3_._peg_._612

22. Ethanol:NAD+ oxidoreductase (rxn00543_c), EC 1.1.1.1, 1.1.1.71
   NAD + Ethanol <-> NADH + H+ + Acetaldehyde  (cytosol)
   Genes: (1446494_._3_._peg_._2035 or 1446494_._3_._peg_._2109) or (1446494_._3_._peg_._2035 or 1446494_._3_._peg_._2109)

23. alpha-D-Glucose 1-phosphate 1,6-phosphomutase (rxn00704_c), EC 5.4.2.2, 5.4.2.5
   Glucose-1-phosphate <-> D-glucose-6-phosphate  (cytosol)
   Genes: 1446494_._3_._peg_._1807